One subsystem of Alcanivorax-pacificus (paromita98/RECONSTRUCTION-OF-GENOME-SCALE-METABOLIC-MODEL), a genome-scale metabolic model of Isoalcanivorax pacificus: 5 reactions and 6 genes.

1. Acetyl-CoA:acetyl-CoA C-acetyltransferase, EC 2.3.1.16, 2.3.1.9
   2 Acetyl-CoA ⇌ CoA + Acetoacetyl-CoA  (cytosol)
   Genes: NZ_CP004387_1_1227813_1226635 or NZ_CP004387_1_124381_123227 or NZ_CP004387_1_2464386_2463169 or NZ_CP004387_1_2850928_2852100 or NZ_CP004387_1_2972515_2971325
   KEGG R00238; MetaNetX MNXR95194

2. Isopentenyl-diphosphate delta3-delta2-isomerase, EC 5.3.3.2
   Isopentenyldiphosphate ⇌ DMAPP  (cytosol)
   KEGG R01123; MetaNetX MNXR100796

3. butanoyl-CoA:acetyl-CoA C-butanoyltransferase, EC 2.3.1.16
   Acetyl-CoA + Butyryl-CoA ⇌ CoA + 3-Oxohexanoyl-CoA  (cytosol)
   KEGG R01177; MetaNetX MNXR95196

4. (R)-Mevalonate:NADP+ oxidoreductase (CoA acylating), EC 1.1.1.34
   2 H+ + 2 NADPH + HMG-CoA → 2 NADP + CoA + Mevalonic acid  (cytosol)
   Genes: NZ_CP004387_1_129575_130849
   KEGG R02082; MetaNetX MNXR107304

5. Isopentenyl phosphate isomerase, EC 5.3.3.2
   Isopentenyl phosphate ⇌ DMAP  (cytosol)

Subsystem: mevalonate pathway III (archaea)